One subsystem of SGB_021 (petemeng/metagenomics-best-practices), a genome-scale metabolic model of an organism or community that the file does not name: 4 reactions and 4 genes.

1. ATP:sulfate adenylyltransferase, EC 2.7.7.4
   ATP + Sulfate <=> PPi + APS  (cytosol)
   Genes: SGB_021__k141_868_6 and SGB_021__k141_868_7

2. AMP,sulfite:glutathione-disulfide oxidoreductase (adenosine-5'-phosphosulfate-forming), EC 1.8.4.9
   2 GSH + APS => H+ + Oxidized glutathione + AMP + Sulfite  (cytosol)
   Genes: SGB_021__k141_49883_2

3. sulphite reductase, EC 1.8.7.1
   6 H+ + Sulfite + 6 Reducedferredoxin => 3 H2O + H2S + 6 Oxidizedferredoxin  (cytosol)
   Genes: SGB_021__k141_10506_7

4. ATP:selenate adenylyltransferase, EC 2.7.7.4
   ATP + Selenate => PPi + H+ + Adenylylselenate  (cytosol)
   Genes: SGB_021__k141_868_6 and SGB_021__k141_868_7

Subsystem: assimilatory sulfate reduction II